AGORA2 Staphylococcus aureus M0663: Biotin metabolism
Organism: Staphylococcus aureus M0663
4 reactions and 5 genes.

1. 8-amino-7-oxononanoate synthase (AOXSr), EC 2.3.1.47
   L-alanine + H+ + Pimeloyl-CoA <=> 8-Amino-7-oxononanoate + CO2 + CoA  (cytosol)

2. adenosylmethionine-8-amino-7-oxononanoate transaminase (AMAOTr), EC 2.6.1.62
   8-Amino-7-oxononanoate + S-Adenosyl-L-methionine <=> S-Adenosyl-4-methylthio-2-oxobutanoate + 7,8-Diaminononanoate  (cytosol)
   Genes: 1213723.3.2322.peg

3. biotin-carboxyl-carrier-protein:carbon-dioxide ligase (ADP-forming) (BTNCLi)
   Holocarboxylase (biotin covalent bound to Lys residue of apoC) + ATP + Bicarbonate => ADP + Carboxybiotin-carboxyl-carrier protein + H+ + phosphate  (cytosol)
   Genes: B459_RS14595 and B459_RS15215 and unknown gene and B459_RS15210

4. Biotin synthase (BTS4), EC 2.8.1.6
   S-Adenosyl-L-methionine + Dethiobiotin + Sulfur => Biotin + 5-Deoxyadenosine + H+ + L-methionine  (cytosol)
   Genes: 1213723.3.2321.peg